Tyrosine metabolism in Archaeoglobus profundus (strain DSM 5631 / JCM 9629 / NBRC 100127 / Av18)
Subsystem of Path2Models BMID000000141440, a genome-scale metabolic model of Archaeoglobus profundus (strain DSM 5631 / JCM 9629 / NBRC 100127 / Av18). It holds 5 reactions and 4 genes.
The model assigns no subsystems; reactions are grouped by the KEGG pathway of their KEGG reaction, so a group may be only a fragment of its pathway. Arrows are two-way because the pipeline did not curate directions.

1. 3,4-Dihydroxy-L-phenylalanine carboxy-lyase, EC 4.1.1.25, 4.1.1.28
   H(+) + L-dopa zwitterion ⇌ CO(2) + dopamine  (intracellular)
   Genes: mfnA

2. L-tyrosine carboxy-lyase (tyramine-forming), EC 4.1.1.25, 4.1.1.28
   H(+) + L-tyrosine zwitterion ⇌ CO(2) + tyramine  (intracellular)
   Genes: mfnA

3. L-tyrosine:2-oxoglutarate aminotransferase, EC 2.6.1.1, 2.6.1.5, 2.6.1.57, 2.6.1.9
   2-oxoglutarate + L-tyrosine zwitterion ⇌ 3-(4-hydroxyphenyl)pyruvate + L-glutamate  (intracellular)
   Genes: ARCPR_RS02650 or ARCPR_RS07190 or hisC or hisC

4. L-Tyrosine:oxygen oxidoreductase (deaminating), EC 1.4.3.2
   H(+) + H2O + dioxygen + L-tyrosine zwitterion ⇌ H(+) + NH4(+) + 3-(4-hydroxyphenyl)pyruvate + hydrogen peroxide  (intracellular)
   Genes: ARCPR_RS02650 or hisC or hisC or ARCPR_RS07190

5. L-tyrosine:pyruvate aminotransferase, EC 2.6.1.58
   pyruvate + L-tyrosine zwitterion ⇌ 3-(4-hydroxyphenyl)pyruvate + L-alanine zwitterion  (intracellular)
   Genes: ARCPR_RS02650 or hisC or hisC or ARCPR_RS07190